Arginine and proline metabolism in Haemophilus influenzae Rd KW20
Subsystem of AGORA2 Haemophilus influenzae Rd KW20, a genome-scale metabolic model of Haemophilus influenzae Rd KW20, version 2.01. It holds 13 reactions and 15 genes.
Reactions are grouped by the subsystem they have in other AGORA2 strains.

- N-acetyl-L-glutamate(2-) + ATP → N-acetyl-L-gamma-glutamyl phosphate(3-) + ADP in the cytoplasm. acetylglutamate kinase (EC 2.7.2.8), no gene assigned.
- N(2)-acetyl-L-ornithine + 2-Oxoglutarate ⇌ 2-acetamido-5-oxopentanoate + L-glutamate in the cytoplasm. acetylornithine transaminase (EC 2.6.1.11), no gene assigned.
- ATP + L-glutamate → ADP + L-Glutamate 5-phosphate in the cytoplasm. glutamate 5-kinase (EC 2.7.2.11), encoded by 71421.8.942.peg.
- L-Glutamate 5-phosphate + proton + Nicotinamide adenine dinucleotide phosphate - reduced → L-Glutamate 5-semialdehyde + Nicotinamide adenine dinucleotide phosphate + hydrogenphosphate in the cytoplasm. glutamate-5-semialdehyde dehydrogenase (EC 1.2.1.41), no gene assigned.
- S-Adenosyl-L-methionine + proton → S-Adenosylmethioninamine + Carbon dioxide in the cytoplasm. Adenosylmethionine Decarboxylase (EC 4.1.1.50), no gene assigned.
- Allophanate + Water + 3 proton → 2 Carbon dioxide + 2 Ammonium in the cytoplasm. allophanate hydrolase (EC 3.5.1.54), encoded by HI1731 and HI1730.
- ATP + Carbon dioxide + Ammonium → ADP + Carbamoyl phosphate + 2 proton in the cytoplasm. Carbamate kinase, encoded by HI0595.
- 2-Oxoglutarate + erythro-4-hydroxy-L-glutamate(1-) → 4-hydroxy-2-oxoglutarate(2-) + L-glutamate in the cytoplasm. L-Erythro-4-Hydroxyglutamate:2-Oxoglutarate Aminotransferase (EC 2.6.1.1), encoded by HI1617.
- 4-hydroxy-2-oxoglutarate(2-) ⇌ glyoxylate + Pyruvate in the cytoplasm. 2-dehydro-3-deoxy-phosphogluconate aldolase (EC 4.1.2.14), encoded by HI0047 and HI0047.
- 5-Methylthioadenosine + Water → 5-Methylthio-D-ribose + Adenine in the cytoplasm. methylthioadenosine nucleosidase (EC 3.2.2.16), encoded by HI1216 and HI1216.
- Nicotinamide adenine dinucleotide phosphate + L-proline ⇌ 1-Pyrroline-5-carboxylate + 2 proton + Nicotinamide adenine dinucleotide phosphate - reduced in the cytoplasm. L-ProlineNADP+ 5-oxidoreductase (EC 1.5.1.2), encoded by HI0307.
- Nicotinamide adenine dinucleotide + L-proline → 1-Pyrroline-5-carboxylate + 2 proton + Nicotinamide adenine dinucleotide - reduced in the cytoplasm. L-ProlineNAD+ 5-Oxidoreductase (EC 1.5.1.2, 1.5.99.8), encoded by HI0307.
- Water + 2 proton + Urea → Carbon dioxide + 2 Ammonium in the cytoplasm. urease (EC 3.5.1.5), encoded by (HI0539 and HI0541 and HI0540) or (HI0538 and HI0536 and HI0537 and HI0535).